Pentose and glucuronate interconversions in Lactobacillus crispatus
Subsystem of Lactobacillus crispatus strain UMNLC19 (Tjmoutinho/Lactobacillus), a genome-scale metabolic model of Lactobacillus crispatus. It holds 7 reactions and 8 genes.
The model file names no subsystems; reactions are grouped by the subsystem or pathway that their identifiers have in BiGG, VMH, KEGG or MetaCyc, so a group may be only a fragment of its pathway.

1. D-xylose aldose-ketose-isomerase, EC 5.3.1.5
   Xylose <=> D-Lyxulose  (cytosol)
   Genes: 47770__SBML_DOTSSBML_DOT__peg_._1364

2. UTP:alpha-D-glucose-1-phosphate uridylyltransferase, EC 2.7.7.9
   UTP + Glucose-1-phosphate <=> PPi + UDP-glucose  (cytosol)
   Genes: 47770__SBML_DOTSSBML_DOT__peg_._806

3. rxn05122, EC 3.2.1.67
   H2O + Digalacturonate <=> 2 D-Galacturonate  (cytosol)
   Genes: 47770__SBML_DOTSSBML_DOT__peg_._1937 or 47770__SBML_DOTSSBML_DOT__peg_._658

4. L-ribulose-5-phosphate 3-epimerase, EC 5.-.-.-, 5.1.3.1, 5.1.3.22
   L-ribulose-5-phosphate <=> L-Xylulose 5-phosphate  (cytosol)
   Genes: 47770__SBML_DOTSSBML_DOT__peg_._1575

5. L-Arabitol:NADP+ 1-oxidoreductase, EC 1.1.1.21
   NADP + L-Lyxitol <=> NADPH + H+ + L-Arabinose  (cytosol)
   Genes: 47770__SBML_DOTSSBML_DOT__peg_._1665

6. L-Arabinose aldose-ketose-isomerase, EC 5.3.1.4
   L-Arabinose <=> L-Ribulose  (cytosol)
   Genes: 47770__SBML_DOTSSBML_DOT__peg_._1358

7. L-xylulose 1-phosphate glycolaldehyde-lyase (glycerone-phosphate-forming), EC 4.1.2.19
   L-Xylulose 1-phosphate <=> Glycerone-phosphate + Glycolaldehyde  (cytosol)
   Genes: 47770__SBML_DOTSSBML_DOT__peg_._118

Genes: 47770__SBML_DOTSSBML_DOT__peg_._1358, 47770__SBML_DOTSSBML_DOT__peg_._1364, 47770__SBML_DOTSSBML_DOT__peg_._806, 47770__SBML_DOTSSBML_DOT__peg_._1937, 47770__SBML_DOTSSBML_DOT__peg_._658, 47770__SBML_DOTSSBML_DOT__peg_._1575, 47770__SBML_DOTSSBML_DOT__peg_._1665, 47770__SBML_DOTSSBML_DOT__peg_._118